A KEGG organism pathway
Organism: Bartonella bacilliformis (Prokaryotes > Bacteria > Alphaproteobacteria > Bartonella) (part 2 of 2)
The steps and any description are KEGG's general ones. This genome's genes are matched to them by orthology.

Further reactions
* Acetate <=> Acetyl-CoA. ATP + Acetate + CoA <=> AMP + Diphosphate + Acetyl-CoA (R00235, EC 6.2.1.1). Catalysed by acetyl-CoA synthetase: acsA (BARBAKC583_0101).
* Malonyl-CoA <=> Dodecanoyl-[acyl-carrier protein]. Malonyl-CoA + Acetyl-CoA <=> Dodecanoyl-[acyl-carrier protein] (R11671). Catalysed by 3-oxoacyl-[acyl-carrier protein] reductase: fabG (BARBAKC583_0497); enoyl-[acyl-carrier protein] reductase I: BARBAKC583_0396, BARBAKC583_1270; [acyl-carrier-protein] S-malonyltransferase: fabD.
* L-Aspartate <=> Oxaloacetate. L-Aspartate + 2-Oxoglutarate <=> Oxaloacetate + L-Glutamate (R00355, EC 2.6.1.1). Catalysed by aspartate aminotransferase: aatA.
* Pyruvate <=> Acetyl-CoA. Pyruvate + CoA + NAD+ <=> Acetyl-CoA + CO2 + NADH + H+ (R00209, EC 1.2.1.104). Catalysed by pyruvate dehydrogenase E1 component subunit alpha: pdhA (BARBAKC583_0534); pyruvate dehydrogenase E1 component subunit beta: pdhB (BARBAKC583_0535); dihydrolipoyl dehydrogenase: lpdA1, lpdA2; pyruvate dehydrogenase E2 component (dihydrolipoyllysine-residue acetyltransferase): pdhC (BARBAKC583_0536).
* L-Tyrosine <=> 3-(4-Hydroxyphenyl)pyruvate. L-Tyrosine + 2-Oxoglutarate <=> 3-(4-Hydroxyphenyl)pyruvate + L-Glutamate (R00734, EC 2.6.1.1). Catalysed by aspartate aminotransferase: aatA.
* Dimethylallyl diphosphate <=> 1-Hydroxy-2-methyl-2-butenyl 4-diphosphate. Dimethylallyl diphosphate + 2 Oxidized ferredoxin + H2O <=> 1-Hydroxy-2-methyl-2-butenyl 4-diphosphate + 2 Reduced ferredoxin + 2 H+ (R08210, EC 1.17.7.4). Catalysed by 4-hydroxy-3-methylbut-2-en-1-yl diphosphate reductase: ispH.
* 2-Oxoglutarate <=> Succinyl-CoA. 2-Oxoglutarate + CoA + NAD+ <=> Succinyl-CoA + CO2 + NADH + H+ (R08549, EC 1.2.1.105). Catalysed by 2-oxoglutarate dehydrogenase E1 component: sucA (BARBAKC583_0025); dihydrolipoyl dehydrogenase: lpdA1, lpdA2; 2-oxoglutarate dehydrogenase E2 component (dihydrolipoamide succinyltransferase): sucB (BARBAKC583_0026).
* L-Glutamate <=> L-Glutamyl 5-phosphate. ATP + L-Glutamate <=> ADP + L-Glutamyl 5-phosphate (R00239, EC 2.7.2.11). Catalysed by glutamate 5-kinase: proB (BARBAKC583_0318).
* L-Glutamate <=> N-Acetyl-L-glutamate. Acetyl-CoA + L-Glutamate <=> CoA + N-Acetyl-L-glutamate (R00259, EC 2.3.1.1). Catalysed by glutamate N-acetyltransferase / amino-acid N-acetyltransferase: argJ (BARBAKC583_0363).
* N-Acetyl-L-glutamate <=> N-Acetyl-L-glutamate 5-phosphate. ATP + N-Acetyl-L-glutamate <=> ADP + N-Acetyl-L-glutamate 5-phosphate (R02649, EC 2.7.2.8). Catalysed by acetylglutamate kinase: argB (BARBAKC583_1326).
* Heme <=> Heme O. Heme + H2O + trans,trans-Farnesyl diphosphate <=> Heme O + Diphosphate (R07411, EC 2.5.1.141). Catalysed by heme o synthase: cyoE (BARBAKC583_0405).
* Heme O <=> Heme A. Heme O + H2O + 2 Acceptor <=> Heme A + 2 Reduced acceptor (R07412, EC 1.17.99.9). Catalysed by heme a synthase: BARBAKC583_0627.
* 3-Phospho-D-glycerate <=> 3-Phospho-D-glyceroyl phosphate. ATP + 3-Phospho-D-glycerate <=> ADP + 3-Phospho-D-glyceroyl phosphate (R01512, EC 2.7.2.3). Catalysed by phosphoglycerate kinase: pgk (BARBAKC583_0140).
* O-Phospho-L-serine <=> 3-Phosphonooxypyruvate. O-Phospho-L-serine + 2-Oxoglutarate <=> 3-Phosphonooxypyruvate + L-Glutamate (R04173, EC 2.6.1.52). Catalysed by phosphoserine aminotransferase: BARBAKC583_0271.
* 2-Oxo-5-methylthiopentanoic acid <=> Homomethionine. 2-Oxo-5-methylthiopentanoic acid + L-Amino acid <=> Homomethionine + 2-Oxo acid (R08622, EC 2.6.1.-). Catalysed by branched-chain amino acid aminotransferase: ilvE.
* 2-Phospho-D-glycerate <=> Phosphoenolpyruvate. 2-Phospho-D-glycerate <=> Phosphoenolpyruvate + H2O (R00658, EC 4.2.1.11). Catalysed by enolase 1/2/3: eno (BARBAKC583_0532).
* 2-Phospho-D-glycerate <=> 3-Phospho-D-glycerate (R01518, EC 5.4.2.11). Catalysed by 2,3-bisphosphoglycerate-dependent phosphoglycerate mutase: gpmA (BARBAKC583_1052).
* Ammonia <=> L-Glutamine. L-Glutamine + H2O <=> L-Glutamate + Ammonia (R00256, EC 3.5.1.2, 6.3.5.5). Catalysed by carbamoyl-phosphate synthase large subunit: carB; carbamoyl-phosphate synthase small subunit: carA; phosphoribosylformylglycinamidine synthase subunit PurQ / glutaminase: purQ (BARBAKC583_0861).
* L-Proline <=> (S)-1-Pyrroline-5-carboxylate. L-Proline + NAD+ <=> (S)-1-Pyrroline-5-carboxylate + NADH + H+ (R01248, EC 1.5.1.2). Catalysed by pyrroline-5-carboxylate reductase: BARBAKC583_1041.
* L-Proline <=> (S)-1-Pyrroline-5-carboxylate. L-Proline + NADP+ <=> (S)-1-Pyrroline-5-carboxylate + NADPH + H+ (R01251, EC 1.5.1.2). Catalysed by pyrroline-5-carboxylate reductase: BARBAKC583_1041.
* Links D-Glyceraldehyde and D-Glycerate. D-Glyceraldehyde + NAD+ + H2O <=> D-Glycerate + NADH + H+ (R01752, EC 1.2.1.3). Catalysed by aldehyde dehydrogenase (NAD+): BARBAKC583_0289.
* CDP-diacylglycerol <=> Phosphatidylserine. CDP-diacylglycerol + L-Serine <=> CMP + Phosphatidylserine (R01800, EC 2.7.8.8). Catalysed by CDP-diacylglycerol---serine O-phosphatidyltransferase: pssA (BARBAKC583_0484).
* Phosphatidylserine <=> Phosphatidylethanolamine. Phosphatidylserine <=> Phosphatidylethanolamine + CO2 (R02055, EC 4.1.1.65). Catalysed by phosphatidylserine decarboxylase: psd (BARBAKC583_0483).
* Phosphatidate <=> CDP-diacylglycerol. CTP + Phosphatidate <=> Diphosphate + CDP-diacylglycerol (R01799, EC 2.7.7.41). Catalysed by phosphatidate cytidylyltransferase: cdsA (BARBAKC583_0587).
* CDP-diacylglycerol <=> Phosphatidylcholine. CDP-diacylglycerol + Choline <=> CMP + Phosphatidylcholine (R05794, EC 2.7.8.24). Catalysed by phosphatidylcholine synthase: pcs (BARBAKC583_0817).
* Phosphatidate <=> 1-Acyl-sn-glycerol 3-phosphate. Phosphatidate + CoA <=> 1-Acyl-sn-glycerol 3-phosphate + Acyl-CoA (R02241, EC 2.3.1.51). Catalysed by 1-acyl-sn-glycerol-3-phosphate acyltransferase: BARBAKC583_0043.
* ADP <=> ATP. ATP + NDP <=> ADP + Nucleoside triphosphate (R00331, EC 2.7.4.6). Catalysed by nucleoside-diphosphate kinase: ndk (BARBAKC583_0514).
* L-Glutamate 5-semialdehyde <=> L-Glutamyl 5-phosphate. L-Glutamate 5-semialdehyde + Orthophosphate + NADP+ <=> L-Glutamyl 5-phosphate + NADPH + H+ (R03313, EC 1.2.1.41). Catalysed by glutamate-5-semialdehyde dehydrogenase: proA (BARBAKC583_0319).
* N-Acetyl-L-glutamate 5-semialdehyde <=> N-Acetyl-L-glutamate 5-phosphate. N-Acetyl-L-glutamate 5-semialdehyde + Orthophosphate + NADP+ <=> N-Acetyl-L-glutamate 5-phosphate + NADPH + H+ (R03443, EC 1.2.1.38). Catalysed by N-acetyl-gamma-glutamyl-phosphate reductase: argC (BARBAKC583_0628).
* L-Ornithine <=> Putrescine. L-Ornithine <=> Putrescine + CO2 (R00670, EC 4.1.1.17). Catalysed by ornithine decarboxylase: BARBAKC583_1090.
* sn-Glycerol 3-phosphate <=> Glycerone phosphate. sn-Glycerol 3-phosphate + NAD+ <=> Glycerone phosphate + NADH + H+ (R00842, EC 1.1.1.94). Catalysed by glycerol-3-phosphate dehydrogenase (NAD(P)+): gpsA (BARBAKC583_1191).
* sn-Glycerol 3-phosphate <=> Glycerone phosphate. sn-Glycerol 3-phosphate + NADP+ <=> Glycerone phosphate + NADPH + H+ (R00844, EC 1.1.1.94). Catalysed by glycerol-3-phosphate dehydrogenase (NAD(P)+): gpsA.
* sn-Glycerol 3-phosphate <=> 1-Acyl-sn-glycerol 3-phosphate. Acyl phosphate + sn-Glycerol 3-phosphate <=> 1-Acyl-sn-glycerol 3-phosphate + Orthophosphate (R12241, EC 2.3.1.275). Catalysed by acyl phosphate:glycerol-3-phosphate acyltransferase: BARBAKC583_0841.
* D-Ribulose 5-phosphate <=> D-Xylulose 5-phosphate (R01529, EC 5.1.3.1). Catalysed by ribulose-phosphate 3-epimerase: rpe (BARBAKC583_0856).
* 2-Polyprenyl-6-methoxyphenol <=> 2-Polyprenyl-6-methoxy-1,4-benzoquinone. 2-Polyprenyl-6-methoxyphenol + Oxygen <=> 2-Polyprenyl-6-methoxy-1,4-benzoquinone + H2O (R08773, EC 1.14.13.-). Catalysed by 2-octaprenyl-6-methoxyphenol hydroxylase: BARBAKC583_0092, BARBAKC583_0816.
* 2-Polyprenyl-6-methoxy-1,4-benzoquinone <=> 2-Polyprenyl-3-methyl-6-methoxy-1,4-benzoquinone. 2-Polyprenyl-6-methoxy-1,4-benzoquinone + S-Adenosyl-L-methionine <=> 2-Polyprenyl-3-methyl-6-methoxy-1,4-benzoquinone + S-Adenosyl-L-homocysteine (R08774). Catalysed by demethylmenaquinone methyltransferase / 2-methoxy-6-polyprenyl-1,4-benzoquinol methylase: ubiE.
* D-Fructose 1,6-bisphosphate <=> Glycerone phosphate + D-Glyceraldehyde 3-phosphate (R01068, EC 4.1.2.13). Catalysed by fructose-bisphosphate aldolase, class I: fbaB (BARBAKC583_0141).
* D-Glyceraldehyde 3-phosphate <=> Glycerone phosphate (R01015, EC 5.3.1.1). Catalysed by triosephosphate isomerase (TIM): tpiA (BARBAKC583_0528).
* D-Glyceraldehyde 3-phosphate <=> 3-Phospho-D-glyceroyl phosphate. D-Glyceraldehyde 3-phosphate + Orthophosphate + NAD+ <=> 3-Phospho-D-glyceroyl phosphate + NADH + H+ (R01061, EC 1.2.1.12). Catalysed by glyceraldehyde 3-phosphate dehydrogenase (phosphorylating): gap (BARBAKC583_0138).
* D-Glyceraldehyde 3-phosphate + D-Fructose 6-phosphate <=> D-Erythrose 4-phosphate + D-Xylulose 5-phosphate. D-Fructose 6-phosphate + D-Glyceraldehyde 3-phosphate <=> D-Erythrose 4-phosphate + D-Xylulose 5-phosphate (R01067, EC 2.2.1.1). Catalysed by transketolase: tkt (BARBAKC583_0137).
* D-Glyceraldehyde 3-phosphate + Sedoheptulose 7-phosphate <=> D-Xylulose 5-phosphate + D-Ribose 5-phosphate. Sedoheptulose 7-phosphate + D-Glyceraldehyde 3-phosphate <=> D-Ribose 5-phosphate + D-Xylulose 5-phosphate (R01641, EC 2.2.1.1). Catalysed by transketolase: tkt.
* D-Ribose 5-phosphate <=> 5-Phospho-alpha-D-ribose 1-diphosphate. ATP + D-Ribose 5-phosphate <=> AMP + 5-Phospho-alpha-D-ribose 1-diphosphate (R01049, EC 2.7.6.1). Catalysed by ribose-phosphate pyrophosphokinase: prs (BARBAKC583_0998).
* D-Ribose 5-phosphate <=> D-Ribulose 5-phosphate (R01056, EC 5.3.1.6). Catalysed by ribose 5-phosphate isomerase A: rpiA (BARBAKC583_0602).
* D-Glyceraldehyde 3-phosphate + Sedoheptulose 7-phosphate <=> D-Erythrose 4-phosphate + D-Fructose 6-phosphate. Sedoheptulose 7-phosphate + D-Glyceraldehyde 3-phosphate <=> D-Erythrose 4-phosphate + D-Fructose 6-phosphate (R08575, EC 2.2.1.2). Catalysed by transaldolase: BARBAKC583_0106.
* D-Fructose 6-phosphate <=> D-Fructose 1,6-bisphosphate. D-Fructose 1,6-bisphosphate + H2O <=> D-Fructose 6-phosphate + Orthophosphate (R00762, EC 3.1.3.11). Catalysed by fructose-1,6-bisphosphatase II / sedoheptulose-1,7-bisphosphatase: glpX (BARBAKC583_0746).
* 2-Oxoadipate <=> Glutaryl-CoA. 2-Oxoadipate + CoA + NAD+ <=> Glutaryl-CoA + CO2 + NADH + H+ (R01933, EC 1.2.1.-). Catalysed by dihydrolipoyl dehydrogenase: lpdA1, lpdA2; 2-oxoglutarate dehydrogenase E2 component (dihydrolipoamide succinyltransferase): sucB.
* Isocitrate <=> Oxalosuccinate. Isocitrate + NADP+ <=> Oxalosuccinate + NADPH + H+ (R01899, EC 1.1.1.42). Catalysed by isocitrate dehydrogenase: BARBAKC583_0743.
* Oxalosuccinate <=> 2-Oxoglutarate. Oxalosuccinate <=> 2-Oxoglutarate + CO2 (R00268, EC 1.1.1.42). Catalysed by isocitrate dehydrogenase: BARBAKC583_0743.
* (S)-Malate <=> Fumarate. (S)-Malate <=> Fumarate + H2O (R01082, EC 4.2.1.2). Catalysed by fumarate hydratase, class II: fumC (BARBAKC583_1174).
* D-Glucose 1-phosphate <=> alpha-D-Glucose 6-phosphate (R00959, EC 5.4.2.2). Catalysed by phosphoglucomutase: BARBAKC583_1175.
* alpha-D-Glucose 6-phosphate <=> beta-D-Glucose 6-phosphate (R02739, EC 5.3.1.9). Catalysed by glucose-6-phosphate isomerase: pgi (BARBAKC583_0307).
* alpha-D-Glucose 6-phosphate <=> beta-D-Fructose 6-phosphate (R02740, EC 5.3.1.9). Catalysed by glucose-6-phosphate isomerase: pgi.
* alpha-D-Glucose 6-phosphate <=> D-Fructose 6-phosphate (R13199, EC 5.3.1.9). Catalysed by glucose-6-phosphate isomerase: pgi.
* D-Glucose 1-phosphate <=> D-Glucose 6-phosphate (R08639, EC 5.4.2.2). Catalysed by phosphoglucomutase: BARBAKC583_1175.
* D-Glucose 6-phosphate <=> D-Fructose 6-phosphate (R00771, EC 5.3.1.9). Catalysed by glucose-6-phosphate isomerase: pgi.
* 1D-myo-Inositol 3-phosphate <=> myo-Inositol. 1D-myo-Inositol 3-phosphate + H2O <=> myo-Inositol + Orthophosphate (R01187, EC 3.1.3.25). Catalysed by myo-inositol-1(or 4)-monophosphatase: BARBAKC583_0159.
* Succinate <=> Succinyl-CoA. ATP + Succinate + CoA <=> ADP + Orthophosphate + Succinyl-CoA (R00405, EC 6.2.1.5). Catalysed by succinyl-CoA synthetase alpha subunit: sucD (BARBAKC583_0024); succinyl-CoA synthetase beta subunit: sucC (BARBAKC583_0023).
* Succinate <=> Fumarate. Quinone + Succinate <=> Hydroquinone + Fumarate (R02164, EC 1.3.5.1). Catalysed by succinate dehydrogenase flavoprotein subunit: sdhA (BARBAKC583_0090); succinate dehydrogenase iron-sulfur subunit: sdhB (BARBAKC583_0091); succinate dehydrogenase cytochrome b subunit: sdhC (BARBAKC583_0088); succinate dehydrogenase membrane anchor subunit: sdhD (BARBAKC583_0089).
* Aminofructose 6-phosphate <=> Iminoerythrose 4-phosphate. Aminofructose 6-phosphate + D-Ribose 5-phosphate <=> Iminoerythrose 4-phosphate + Sedoheptulose 7-phosphate (R06590, EC 2.2.1.1). Catalysed by transketolase: tkt.
* AMP <=> ADP. ATP + AMP <=> 2 ADP (R00127, EC 2.7.4.3). Catalysed by adenylate kinase: adk (BARBAKC583_0719).
* IMP <=> 1-(5'-Phosphoribosyl)-5-formamido-4-imidazolecarboxamide. IMP + H2O <=> 1-(5'-Phosphoribosyl)-5-formamido-4-imidazolecarboxamide (R01127, EC 3.5.4.10). Catalysed by phosphoribosylaminoimidazolecarboxamide formyltransferase / IMP cyclohydrolase: purH (BARBAKC583_0074).
* IMP <=> Xanthosine 5'-phosphate. IMP + NAD+ + H2O <=> Xanthosine 5'-phosphate + NADH + H+ (R01130, EC 1.1.1.205). Catalysed by IMP dehydrogenase: guaB (BARBAKC583_0341).
* L-Asparagine <=> L-Aspartate. L-Asparagine + H2O <=> L-Aspartate + Ammonia (R00485, EC 3.5.1.1). Catalysed by L-asparaginase: BARBAKC583_1262.
* 5-Phosphoribosylamine <=> 5-Phospho-alpha-D-ribose 1-diphosphate. 5-Phosphoribosylamine + Diphosphate + L-Glutamate <=> L-Glutamine + 5-Phospho-alpha-D-ribose 1-diphosphate + H2O (R01072, EC 2.4.2.14). Catalysed by amidophosphoribosyltransferase: cvpA1 (BARBAKC583_0486).
* L-Leucine <=> 4-Methyl-2-oxopentanoate. L-Leucine + 2-Oxoglutarate <=> 4-Methyl-2-oxopentanoate + L-Glutamate (R01090, EC 2.6.1.42). Catalysed by branched-chain amino acid aminotransferase: ilvE.
* Apo-[acyl-carrier protein] <=> Acyl-carrier protein. CoA + Apo-[acyl-carrier protein] <=> Adenosine 3',5'-bisphosphate + Acyl-carrier protein (R01625, EC 2.7.8.7). Catalysed by holo-[acyl-carrier protein] synthase: acpS (BARBAKC583_0471).
* N-Acetylornithine <=> N-Acetyl-L-glutamate 5-semialdehyde. N-Acetylornithine + 2-Oxoglutarate <=> N-Acetyl-L-glutamate 5-semialdehyde + L-Glutamate (R02283, EC 2.6.1.11). Catalysed by acetylornithine/N-succinyldiaminopimelate aminotransferase: argD (BARBAKC583_1290).
* 5-Phosphoribosylamine <=> 5'-Phosphoribosylglycinamide. ATP + 5-Phosphoribosylamine + Glycine <=> ADP + Orthophosphate + 5'-Phosphoribosylglycinamide (R04144, EC 6.3.4.13). Catalysed by phosphoribosylamine---glycine ligase: purD (BARBAKC583_0392).
* 5'-Phosphoribosylglycinamide <=> 5'-Phosphoribosyl-N-formylglycinamide. 10-Formyltetrahydrofolate + 5'-Phosphoribosylglycinamide <=> Tetrahydrofolate + 5'-Phosphoribosyl-N-formylglycinamide (R04325, EC 2.1.2.2). Catalysed by phosphoribosylglycinamide formyltransferase 1: purN (BARBAKC583_0764).
* 5'-Phosphoribosyl-N-formylglycinamide <=> 2-(Formamido)-N1-(5'-phosphoribosyl)acetamidine. ATP + 5'-Phosphoribosyl-N-formylglycinamide + L-Glutamine + H2O <=> ADP + Orthophosphate + 2-(Formamido)-N1-(5'-phosphoribosyl)acetamidine + L-Glutamate (R04463, EC 6.3.5.3). Catalysed by phosphoribosylformylglycinamidine synthase subunit PurS: purS (BARBAKC583_0860); phosphoribosylformylglycinamidine synthase subunit PurQ / glutaminase: purQ; phosphoribosylformylglycinamidine synthase subunit PurL: purL (BARBAKC583_0863).
* 2-(Formamido)-N1-(5'-phosphoribosyl)acetamidine <=> Aminoimidazole ribotide. ATP + 2-(Formamido)-N1-(5'-phosphoribosyl)acetamidine <=> ADP + Orthophosphate + Aminoimidazole ribotide (R04208, EC 6.3.3.1). Catalysed by phosphoribosylformylglycinamidine cyclo-ligase: purM (BARBAKC583_0765).
* Aminoimidazole ribotide <=> 5-Carboxyamino-1-(5-phospho-D-ribosyl)imidazole. ATP + Aminoimidazole ribotide + HCO3- <=> ADP + Orthophosphate + 5-Carboxyamino-1-(5-phospho-D-ribosyl)imidazole (R07404, EC 6.3.4.18). Catalysed by 5-(carboxyamino)imidazole ribonucleotide synthase: purK (BARBAKC583_0208).
* 5-Carboxyamino-1-(5-phospho-D-ribosyl)imidazole <=> 1-(5-Phospho-D-ribosyl)-5-amino-4-imidazolecarboxylate (R07405, EC 5.4.99.18). Catalysed by 5-(carboxyamino)imidazole ribonucleotide mutase: purE (BARBAKC583_0209).
* 1-(5-Phospho-D-ribosyl)-5-amino-4-imidazolecarboxylate <=> 1-(5'-Phosphoribosyl)-5-amino-4-(N-succinocarboxamide)-imidazole. ATP + 1-(5-Phospho-D-ribosyl)-5-amino-4-imidazolecarboxylate + L-Aspartate <=> ADP + Orthophosphate + 1-(5'-Phosphoribosyl)-5-amino-4-(N-succinocarboxamide)-imidazole (R04591, EC 6.3.2.6). Catalysed by phosphoribosylaminoimidazole-succinocarboxamide synthase: purC (BARBAKC583_0859).
* 1-(5'-Phosphoribosyl)-5-amino-4-(N-succinocarboxamide)-imidazole <=> 1-(5'-Phosphoribosyl)-5-amino-4-imidazolecarboxamide. 1-(5'-Phosphoribosyl)-5-amino-4-(N-succinocarboxamide)-imidazole <=> Fumarate + 1-(5'-Phosphoribosyl)-5-amino-4-imidazolecarboxamide (R04559, EC 4.3.2.2). Catalysed by adenylosuccinate lyase: purB (BARBAKC583_0857).
* 1-(5'-Phosphoribosyl)-5-amino-4-imidazolecarboxamide <=> 1-(5'-Phosphoribosyl)-5-formamido-4-imidazolecarboxamide. 10-Formyltetrahydrofolate + 1-(5'-Phosphoribosyl)-5-amino-4-imidazolecarboxamide <=> Tetrahydrofolate + 1-(5'-Phosphoribosyl)-5-formamido-4-imidazolecarboxamide (R04560, EC 2.1.2.3). Catalysed by phosphoribosylaminoimidazolecarboxamide formyltransferase / IMP cyclohydrolase: purH.
* 2-Octaprenyl-6-methoxy-1,4-benzoquinone <=> 2-Octaprenyl-3-methyl-6-methoxy-1,4-benzoquinone. 2-Octaprenyl-6-methoxy-1,4-benzoquinone + S-Adenosyl-L-methionine <=> 2-Octaprenyl-3-methyl-6-methoxy-1,4-benzoquinone + S-Adenosyl-L-homocysteine (R04990). Catalysed by demethylmenaquinone methyltransferase / 2-methoxy-6-polyprenyl-1,4-benzoquinol methylase: ubiE.
* 2-Octaprenyl-3-methyl-5-hydroxy-6-methoxy-1,4-benzoquinone <=> Ubiquinone-8. 2-Octaprenyl-3-methyl-5-hydroxy-6-methoxy-1,4-benzoquinone + S-Adenosyl-L-methionine <=> Ubiquinone-8 + S-Adenosyl-L-homocysteine (R05614, EC 2.1.1.64). Catalysed by 2-polyprenyl-6-hydroxyphenyl methylase / 3-demethylubiquinone-9 3-methyltransferase: ubiG.
* UDP-glucose <=> D-Glucose 1-phosphate. UTP + D-Glucose 1-phosphate <=> Diphosphate + UDP-glucose (R00289, EC 2.7.7.9). Catalysed by UTP--glucose-1-phosphate uridylyltransferase: galU (BARBAKC583_0334).
* Prephytoene diphosphate <=> all-trans-Phytoene + Diphosphate (R07270, EC 2.5.1.32). Catalysed by 15-cis-phytoene synthase: BARBAKC583_0526.
* Enzyme N6-(dihydrolipoyl)lysine + NAD+ <=> Enzyme N6-(lipoyl)lysine + NADH + H+ (R07618, EC 1.8.1.4). Catalysed by dihydrolipoyl dehydrogenase: lpdA1, lpdA2.

Other genes on the map
* ppdK (BARBAKC583_0418): pyruvate, phosphate dikinase [K01006; EC 2.7.9.1]
* plsX (BARBAKC583_0637): fatty acid/phospholipid synthesis protein PlsX [K03621; EC 2.3.1.274]

This pathway is Biosynthesis of secondary metabolites - Bartonella bacilliformis.
KEGG pathway bbk01110

Related pathways
* Glycolysis / Gluconeogenesis; Citrate cycle (TCA cycle); Pentose phosphate pathway; Ubiquinone and other terpenoid-quinone biosynthesis; Arginine biosynthesis; Purine metabolism; Alanine, aspartate and glutamate metabolism; Glycine, serine and threonine metabolism; Monobactam biosynthesis; Cysteine and methionine metabolism; Valine, leucine and isoleucine degradation; Valine, leucine and isoleucine biosynthesis; Lysine biosynthesis; Carbapenem biosynthesis; Tryptophan metabolism; Phenylalanine, tyrosine and tryptophan biosynthesis; Cyanoamino acid metabolism; Starch and sucrose metabolism; Streptomycin biosynthesis; Glycerophospholipid metabolism; Glyoxylate and dicarboxylate metabolism; Riboflavin metabolism; Pantothenate and CoA biosynthesis; Porphyrin metabolism; Terpenoid backbone biosynthesis; Carotenoid biosynthesis
